Klebsiella_oxytoca_Metacyc (JunGeng/Microbiota-D3): genome-scale metabolic model of Klebsiella oxytoca
File Klebsiella_oxytoca_Metacyc.mat in the GitHub repository JunGeng/Microbiota-D3.
Generated by homology with MetaCyc database

The model has 2032 reactions, 2047 metabolites and 2299 genes. Metabolites by compartment: system 2047.

Subsystems (reactions, genes):
- Reactions with no subsystem: 858, 1212
- palmitate biosynthesis II (bacteria and plants): 21, 10
- tRNA charging: 21, 23
- heterolactic fermentation: 16, 35
- mixed acid fermentation: 14, 45
- cob(II)yrinate a,c-diamide biosynthesis I (early cobalt insertion): 14, 13
- Bifidobacterium shunt: 13, 30
- gluconeogenesis I: 13, 21
- glycolysis I (from glucose 6-phosphate): 12, 22
- anhydromuropeptides recycling I: 12, 16
- glycolysis III (from glucose): 11, 22
- glycolysis II (from fructose 6-phosphate): 11, 21
- gluconeogenesis III: 11, 18
- formaldehyde assimilation III (dihydroxyacetone cycle): 11, 22
- superpathway of pyrimidine deoxyribonucleotides de novo biosynthesis (E. coli): 11, 9
- L-histidine biosynthesis: 10, 9
- folate transformations II: 10, 11
- methylaspartate cycle: 10, 18
- gluconeogenesis II (Methanobacterium thermoautotrophicum): 10, 16
- 8-amino-7-oxononanoate biosynthesis I: 10, 11
- methylerythritol phosphate pathway I: 9, 11
- N10-formyl-tetrahydrofolate biosynthesis: 9, 11
- purine nucleobases degradation II (anaerobic): 9, 16
- flavin biosynthesis I (bacteria and plants): 9, 8
- partial TCA cycle (obligate autotrophs): 9, 21
- phenylacetate degradation I (aerobic): 9, 11
- TCA cycle III (animals): 9, 19
- Calvin-Benson-Bassham cycle: 9, 18
- formaldehyde assimilation II (assimilatory RuMP Cycle): 9, 18
- L-lysine biosynthesis I: 9, 16
- palmitoleate biosynthesis I (from (5Z)-dodec-5-enoate): 9, 9
- superpathway of glucose and xylose degradation: 8, 16
- methylerythritol phosphate pathway II: 8, 10
- TCA cycle V (2-oxoglutarate:ferredoxin oxidoreductase): 8, 15
- TCA cycle IV (2-oxoglutarate decarboxylase): 8, 15
- 4-hydroxyphenylacetate degradation: 8, 11
- folate transformations I: 8, 9
- tRNA-uridine 2-thiolation (bacteria): 8, 10
- UDP-N-acetylmuramoyl-pentapeptide biosynthesis I (meso-diaminopimelate containing): 8, 9
- glycolysis IV (plant cytosol): 8, 15
- TCA cycle I (prokaryotic): 8, 18
- reductive TCA cycle I: 8, 17
- molybdenum cofactor biosynthesis: 8, 10
- pyrimidine deoxyribonucleotides de novo biosynthesis I: 8, 7
- ubiquinol-8 biosynthesis (prokaryotic): 8, 7
- pyridoxal 5'-phosphate salvage II (plants): 8, 8
- L-arginine biosynthesis II (acetyl cycle): 8, 10
- palmitate biosynthesis I (animals and fungi): 8, 7
- Rubisco shunt: 8, 15
- 2-carboxy-1,4-naphthoquinol biosynthesis: 7, 8
- (aminomethyl)phosphonate degradation: 7, 12
- flavin biosynthesis III (fungi): 7, 7
- Entner-Doudoroff pathway I: 7, 11
- 3-hydroxypropanoate/4-hydroxybutanate cycle: 7, 13
- TCA cycle II (plants and fungi): 7, 16
- glycolysis V (Pyrococcus): 7, 11
- pyridoxal 5'-phosphate biosynthesis I: 7, 10
- thiazole biosynthesis I (facultative anaerobic bacteria): 7, 10
- pyrimidine deoxyribonucleotides de novo biosynthesis III: 7, 6
- L-arginine biosynthesis III (via N-acetyl-L-citrulline): 7, 9
- oleate biosynthesis IV (anaerobic): 7, 3
- NAD de novo biosynthesis I (from aspartate): 6, 5
- glyoxylate cycle: 6, 8
- adenosine nucleotides degradation I: 6, 5
- purine ribonucleosides degradation: 6, 5
- inosine-5'-phosphate biosynthesis I: 6, 5
- L-tryptophan biosynthesis: 6, 5
- 1,2-propanediol biosynthesis from lactate (engineered): 6, 3
- purine nucleobases degradation I (anaerobic): 6, 9
- ppGpp biosynthesis: 6, 5
- tetrapyrrole biosynthesis I (from glutamate): 6, 6
- formaldehyde assimilation I (serine pathway): 6, 10
- UDP-N-acetylmuramoyl-pentapeptide biosynthesis II (lysine-containing): 6, 7
- 1,3-propanediol biosynthesis (engineered): 6, 16
- glycerol degradation to butanol: 6, 9
- C4 photosynthetic carbon assimilation cycle, PEPCK type: 6, 10
- C4 photosynthetic carbon assimilation cycle, NAD-ME type: 6, 9
- 3-hydroxypropanoate cycle: 6, 11
- anaerobic energy metabolism (invertebrates, mitochondrial): 6, 13
- TCA cycle VII (acetate-producers): 6, 15
- reductive TCA cycle II: 6, 15
- fatty acid beta-oxidation I: 6, 4
- UMP biosynthesis I: 6, 7
- L-lysine biosynthesis VI: 6, 12
- L-lysine biosynthesis II: 6, 12
- ubiquinol-8 biosynthesis (eukaryotic): 6, 6
- UDP-N-acetylmuramoyl-pentapeptide biosynthesis III (meso-diaminopimelate containing): 6, 7
- ethylene biosynthesis V (engineered): 6, 9
- chorismate biosynthesis from 3-dehydroquinate: 6, 8
- myo-inositol degradation I: 6, 8
- (5Z)-dodecenoate biosynthesis I: 6, 10
- S-methyl-5-thio-alpha-D-ribose 1-phosphate degradation I: 6, 5
- lipid IVA biosynthesis: 6, 6
- 4-amino-2-methyl-5-diphosphomethylpyrimidine biosynthesis (yeast): 6, 6
- UDP-N-acetyl-D-glucosamine biosynthesis I: 5, 4
- Entner-Doudoroff pathway III (semi-phosphorylative): 5, 9
- D-galacturonate degradation I: 5, 9
- adenosine nucleotides degradation II: 5, 6
- inosine-5'-phosphate biosynthesis III: 5, 5
- L-histidine degradation II: 5, 8
- L-methionine biosynthesis I: 5, 8
- L-ascorbate degradation II (bacterial, aerobic): 5, 12
- 5-aminoimidazole ribonucleotide biosynthesis I: 5, 5
- superpathway of 5-aminoimidazole ribonucleotide biosynthesis: 5, 5
- 5-aminoimidazole ribonucleotide biosynthesis II: 5, 5
- L-glutamine biosynthesis III: 5, 7
- chitin derivatives degradation: 5, 5
- glycogen degradation I: 5, 10
- type I lipoteichoic acid biosynthesis (S. aureus): 5, 8
- stachyose degradation: 5, 6
- formaldehyde oxidation I: 5, 6
- anhydromuropeptides recycling II: 5, 9
- sucrose biosynthesis I (from photosynthesis): 5, 11
- glyoxylate assimilation: 5, 10
- D-galactose degradation I (Leloir pathway): 5, 6
- D-galactose degradation V (Leloir pathway): 5, 6
- incomplete reductive TCA cycle: 5, 14
- TCA cycle VIII (helicobacter): 5, 14
- pyruvate fermentation to propanoate I: 5, 12
- L-isoleucine biosynthesis I (from threonine): 5, 12
- ADP-L-glycero-beta-D-manno-heptose biosynthesis: 5, 5
- flavin biosynthesis II (archaea): 5, 6
- polymyxin resistance: 5, 4
- ethanolamine utilization: 5, 18
- pyrimidine deoxyribonucleotides de novo biosynthesis II: 5, 7
- pyrimidine deoxyribonucleotides biosynthesis from CTP: 5, 5
- pyrimidine deoxyribonucleotides de novo biosynthesis IV: 5, 5
- superpathway of adenosylcobalamin salvage from cobinamide II: 5, 5
- superpathway of adenosylcobalamin salvage from cobinamide I: 5, 4
- superpathway of fermentation (Chlamydomonas reinhardtii): 5, 15
- L-isoleucine biosynthesis III: 5, 12
- UMP biosynthesis II: 5, 6
- UMP biosynthesis III: 5, 6
- L-lysine biosynthesis III: 5, 11
- L-arginine degradation II (AST pathway): 5, 5
- anaerobic energy metabolism (invertebrates, cytosol): 5, 9
- L-ornithine biosynthesis I: 5, 8
- (S)-propane-1,2-diol degradation: 5, 10
- (5Z)-dodecenoate biosynthesis II: 5, 10
- octanoyl-[acyl-carrier protein] biosynthesis (mitochondria, yeast): 5, 9
- cis-vaccenate biosynthesis: 5, 9
- 1-butanol autotrophic biosynthesis (engineered): 5, 9
- pentose phosphate pathway (non-oxidative branch): 5, 10
- pyridoxal 5'-phosphate salvage I: 5, 3
- peptidoglycan maturation (meso-diaminopimelate containing): 5, 13
- CDP-diacylglycerol biosynthesis I: 4, 4
- UDP-N-acetyl-D-glucosamine biosynthesis II: 4, 8
- L-glutamate degradation V (via hydroxyglutarate): 4, 6
- 3,6-anhydro-alpha-L-galactopyranose degradation: 4, 8
- 4-deoxy-L-threo-hex-4-enopyranuronate degradation: 4, 7
- D-fructuronate degradation: 4, 9
- CMP-3-deoxy-D-manno-octulosonate biosynthesis: 4, 5
- D-glucarate degradation I: 4, 8
- D-galactarate degradation I: 4, 7
- glyphosate degradation III: 4, 6
- adenine and adenosine salvage III: 4, 6
- inosine-5'-phosphate biosynthesis II: 4, 3
- guanosine ribonucleotides de novo biosynthesis: 4, 5
- L-histidine degradation III: 4, 7
- muropeptide degradation: 4, 7
- guanosine nucleotides degradation III: 4, 6
- heme b biosynthesis II (anaerobic): 4, 7
- 6-hydroxymethyl-dihydropterin diphosphate biosynthesis I: 4, 4
- toxoflavin biosynthesis: 4, 4
- L-ascorbate degradation I (bacterial, anaerobic): 4, 10
- ketogluconate metabolism: 4, 3
- D-arabinose degradation I: 4, 4
- methylphosphonate degradation I: 4, 7
- CDP-diacylglycerol biosynthesis II: 4, 4
- CDP-diacylglycerol biosynthesis III: 4, 4
- L-citrulline biosynthesis: 4, 6
- glucose and glucose-1-phosphate degradation: 4, 10
- UDP-N-acetyl-D-galactosamine biosynthesis II: 4, 8
- sucrose biosynthesis II: 4, 10
- sucrose degradation II (sucrose synthase): 4, 11
- enterobacterial common antigen biosynthesis: 4, 4
- Entner-Doudoroff pathway II (non-phosphorylative): 4, 9
- L-rhamnose degradation I: 4, 4
- fucose degradation: 4, 4
- nucleoside and nucleotide degradation (archaea): 4, 6
- Lipid A-core biosynthesis (E. coli K-12): 4, 5
- reductive acetyl coenzyme A pathway I (homoacetogenic bacteria): 4, 3
- queuosine biosynthesis: 4, 4
- putrescine degradation II: 4, 4
- thiazole biosynthesis II (aerobic bacteria): 4, 8
- pyrimidine deoxyribonucleosides salvage: 4, 3
- pyrimidine deoxyribonucleotide phosphorylation: 4, 4
- dTDP-N-acetylthomosamine biosynthesis: 4, 6
- siroheme biosynthesis: 4, 2
- superpathway of heme b biosynthesis from uroporphyrinogen-III: 4, 6
- heme b biosynthesis I (aerobic): 4, 6
- L-isoleucine biosynthesis IV: 4, 10
- L-valine biosynthesis: 4, 11
- pyruvate fermentation to isobutanol (engineered): 4, 11
- coenzyme A biosynthesis I (prokaryotic): 4, 3
- purine deoxyribonucleosides degradation I: 4, 2
- L-cysteine biosynthesis VI (from L-methionine): 4, 6
- catechol degradation to beta-ketoadipate: 4, 4
- bile acids degradation: 4, 1
- norspermidine biosynthesis: 4, 8
- L-arginine biosynthesis IV (archaebacteria): 4, 5
- L-arginine biosynthesis I (via L-ornithine): 4, 5
- N-acetyl-D-galactosamine degradation: 4, 8
- D-galactosamine and N-acetyl-D-galactosamine degradation: 4, 8
- chitin degradation to ethanol: 4, 6
- acetylene degradation: 4, 14
- nicotine degradation II (pyrrolidine pathway): 4, 3
- superpathway of (Kdo)2-lipid A biosynthesis: 4, 3
- phosphopantothenate biosynthesis I: 4, 5
- photosynthetic 3-hydroxybutanoate biosynthesis (engineered): 4, 8
- NAD/NADH phosphorylation and dephosphorylation: 4, 17
- L-lyxose degradation: 4, 10
- thiamine salvage IV (yeast): 4, 4
- thiamine formation from pyrithiamine and oxythiamine (yeast): 4, 4
- 2,5-xylenol and 3,5-xylenol degradation: 4, 2
- NAD salvage pathway V (PNC V cycle): 4, 5
- NAD salvage pathway I (PNC VI cycle): 4, 5
- pyridine nucleotide cycling (plants): 4, 5
- lactose and galactose degradation I: 3, 7
- L-rhamnose degradation II: 3, 3
- ethanol degradation IV: 3, 3
- nicotine biosynthesis: 3, 3
- superpathway of nicotine biosynthesis: 3, 3
- D-glucosaminate degradation: 3, 9
- CMP-8-amino-3,8-dideoxy-D-manno-octulosonate biosynthesis: 3, 4
- 2,3-dihydroxybenzoate biosynthesis: 3, 5
- trans, trans-farnesyl diphosphate biosynthesis: 3, 2
- all-trans-farnesol biosynthesis: 3, 2
- bisabolene biosynthesis (engineered): 3, 2
- adenine and adenosine salvage V: 3, 4
- autoinducer AI-2 degradation: 3, 3
- inosine 5'-phosphate degradation: 3, 4
- L-histidine degradation VI: 3, 6
- L-histidine degradation I: 3, 6
- adenine salvage: 3, 4
- L-methionine biosynthesis II (plants): 3, 4
- L-homoserine biosynthesis: 3, 6
- L-methionine biosynthesis IV (archaea): 3, 7
- S-adenosyl-L-methionine cycle I: 3, 3
- S-adenosyl-L-methionine cycle II: 3, 3
- theophylline degradation: 3, 2
- caffeine degradation III (bacteria, via demethylation): 3, 2
- guanosine nucleotides degradation I: 3, 3
- guanosine nucleotides degradation II: 3, 3
- tetrahydromethanopterin biosynthesis: 3, 3
- 3,8-divinyl-chlorophyllide a biosynthesis II (anaerobic): 3, 4
- tetrahydrofolate biosynthesis: 3, 5
- 6-hydroxymethyl-dihydropterin diphosphate biosynthesis III (Chlamydia): 3, 3
- tetrahydromonapterin biosynthesis: 3, 3
- preQ0 biosynthesis: 3, 3
- photorespiration: 3, 6
- purine deoxyribonucleosides salvage: 3, 3
- methylglyoxal degradation I: 3, 5
- glycolate and glyoxylate degradation I: 3, 6
- methylphosphonate degradation II: 3, 6
- glucosylglycerol biosynthesis: 3, 7
- L-proline biosynthesis III: 3, 4
- L-proline biosynthesis I: 3, 4
- reactive oxygen species degradation: 3, 8
- uracil degradation III: 3, 4
- L-alanine degradation II (to D-lactate): 3, 4
- phytate degradation I: 3, 3
- oleate beta-oxidation: 3, 3
- sucrose degradation III (sucrose invertase): 3, 12
- starch biosynthesis: 3, 7
- pentose phosphate pathway (oxidative branch) I: 3, 4
- poly(ribitol phosphate) wall teichoic acid biosynthesis I (B. subtilis): 3, 3
- C4 photosynthetic carbon assimilation cycle, NADP-ME type: 3, 4
- gallate degradation III (anaerobic): 3, 10
- D-galactonate degradation: 3, 6
- nicotine degradation I (pyridine pathway): 3, 4
- L-glutamate degradation IV: 3, 4
- superpathway of glyoxylate cycle and fatty acid degradation: 3, 8
- L-threonine degradation I: 3, 6
- L-arabinose degradation I: 3, 6
- L-serine biosynthesis I: 3, 8
- sucrose degradation I (sucrose phosphotransferase): 3, 12
- sucrose degradation IV (sucrose phosphorylase): 3, 9
- mannitol cycle: 3, 10
- formaldehyde oxidation VII (THF pathway): 3, 2
- conversion of succinate to propanoate: 3, 3
- D-allose degradation: 3, 4
- fatty acid beta-oxidation VI (peroxisome): 3, 3
- fatty acid beta-oxidation II (peroxisome): 3, 3
- pyrimidine deoxyribonucleotides dephosphorylation: 3, 3
- dTDP-L-daunosamine biosynthesis: 3, 5
- dTDP-D-olivose, dTDP-D-oliose and dTDP-D-mycarose biosynthesis: 3, 5
- dTDP-L-rhamnose biosynthesis: 3, 5
- dTDP-L-mycarose biosynthesis: 3, 5
- dTDP-D-beta-fucofuranose biosynthesis: 3, 5
- dTDP-4-O-demethyl-beta-L-noviose biosynthesis: 3, 5
- L-leucine degradation I: 3, 6
- adenosylcobalamin biosynthesis from adenosylcobinamide-GDP I: 3, 3
- benzoyl-CoA degradation I (aerobic): 3, 4
- factor 430 biosynthesis: 3, 2
- 3,8-divinyl-chlorophyllide a biosynthesis I (aerobic, light-dependent): 3, 3
- 3,8-divinyl-chlorophyllide a biosynthesis III (aerobic, light independent): 3, 3
- L-isoleucine biosynthesis II: 3, 9
- gallate degradation II: 3, 5
- methylgallate degradation: 3, 4
- protocatechuate degradation I (meta-cleavage pathway): 3, 4
- quinate degradation I: 3, 4
- guanosine deoxyribonucleotides de novo biosynthesis II: 3, 4
- biotin biosynthesis from 8-amino-7-oxononanoate I: 3, 4
- coenzyme A biosynthesis II (eukaryotic): 3, 3
- 2'-deoxy-alpha-D-ribose 1-phosphate degradation: 3, 7
- purine deoxyribonucleosides degradation II: 3, 2
- adenosine deoxyribonucleotides de novo biosynthesis II: 3, 3
- pyrimidine ribonucleosides salvage I: 3, 2
- pyrimidine deoxyribonucleosides degradation: 3, 3
- homocysteine and cysteine interconversion: 3, 6
- UTP and CTP dephosphorylation I: 3, 2
- UTP and CTP de novo biosynthesis: 3, 4
- adenosylcobinamide-GDP biosynthesis from cobyrinate a,c-diamide: 3, 3
- phenolphthiocerol biosynthesis: 3, 2
- L-tyrosine biosynthesis I: 3, 4
- L-phenylalanine biosynthesis I: 3, 6
- (R)- and (S)-3-hydroxybutanoate biosynthesis (engineered): 3, 3
- cardiolipin biosynthesis I: 3, 6
- L-alanine biosynthesis I: 3, 4
- 3-dehydroquinate biosynthesis II (archaea): 3, 7
- ectoine biosynthesis: 3, 7
- L-asparagine degradation III (mammalian): 3, 5
- urea cycle: 3, 3
- putrescine biosynthesis IV: 3, 3
- adenosine ribonucleotides de novo biosynthesis: 3, 3
- allantoin degradation to ureidoglycolate II (ammonia producing): 3, 4
- ethanol degradation II: 3, 5
- L-lysine fermentation to acetate and butanoate: 3, 11
- pyruvate fermentation to acetate II: 3, 12
- 2-hydroxypenta-2,4-dienoate degradation: 3, 6
- 2-aminoethylphosphonate degradation I: 3, 6
- protocatechuate degradation II (ortho-cleavage pathway): 3, 4
- glycogen biosynthesis III (from alpha-maltose 1-phosphate): 3, 4
- fatty acid elongation -- saturated: 3, 9
- 5-oxo-L-proline metabolism: 3, 5
- propene degradation: 3, 2
- malonate degradation I (biotin-independent): 3, 4
- D-xylose degradation IV: 3, 4
- urate conversion to allantoin II: 3, 4
- pyruvate decarboxylation to acetyl CoA: 3, 7
- biotin-carboxyl carrier protein assembly: 3, 4
- fatty acid biosynthesis initiation I: 3, 4
- cob(II)yrinate a,c-diamide biosynthesis II (late cobalt incorporation): 3, 4
- 2-oxoglutarate decarboxylation to succinyl-CoA: 3, 6
- glycine cleavage: 3, 3
- cinnamate and 3-hydroxycinnamate degradation to 2-hydroxypentadienoate: 3, 3
- plant sterol biosynthesis: 3, 1
- pentose phosphate pathway (partial): 3, 7
- L-selenocysteine biosynthesis I (bacteria): 3, 3
- citrate lyase activation: 3, 7
- NAD phosphorylation and dephosphorylation: 3, 4
- galactitol degradation: 3, 7
- 2-methyladeninyl adenosylcobamide biosynthesis from adenosylcobinamide-GDP: 3, 3
- adeninyl adenosylcobamide biosynthesis from adenosylcobinamide-GDP: 3, 3
- 3-phenylpropanoate and 3-(3-hydroxyphenyl)propanoate degradation to 2-hydroxypentadienoate: 3, 3
- L-phenylalanine degradation IV (mammalian, via side chain): 3, 5
- L-cysteine biosynthesis VII (from S-sulfo-L-cysteine): 3, 3
- tetrapyrrole biosynthesis II (from glycine): 3, 3
- NAD biosynthesis from 2-amino-3-carboxymuconate semialdehyde: 3, 3
- thiamine salvage II: 3, 3
- NAD salvage pathway II (PNC IV cycle): 3, 4
- diacylglycerol and triacylglycerol biosynthesis: 2, 2
- lactate biosynthesis (archaea): 2, 2
- L-lactaldehyde degradation (aerobic): 2, 2
- pyruvate fermentation to propanoate II (acrylate pathway): 2, 1
- UDP-N-acetyl-D-galactosamine biosynthesis III: 2, 2
- CMP-legionaminate biosynthesis I: 2, 2
- L-tyrosine degradation III: 2, 3
- Entner-Doudoroff shunt: 2, 4
- Kdo transfer to lipid IVA I: 2, 1
- mono-trans, poly-cis decaprenyl phosphate biosynthesis: 2, 2
- mevalonate pathway III (archaea): 2, 3
- mevalonate pathway I: 2, 3
- isoprene biosynthesis II (engineered): 2, 3
- mevalonate pathway II (archaea): 2, 3
- enterobactin biosynthesis: 2, 1
- L-threonine biosynthesis: 2, 2
- L-methionine biosynthesis III: 2, 2
- L-methionine salvage from L-homocysteine: 2, 2
- FeMo cofactor biosynthesis: 2, 2
- L-lysine biosynthesis IV: 2, 7
- L-lysine biosynthesis V: 2, 7
- 6-hydroxymethyl-dihydropterin diphosphate biosynthesis IV (Plasmodium): 2, 2
- 6-hydroxymethyl-dihydropterin diphosphate biosynthesis II (Methanocaldococcus): 2, 2
- guanine and guanosine salvage: 2, 5
- glutathione-mediated detoxification I: 2, 4
- tRNA-uridine 2-thiolation (yeast mitochondria): 2, 3
- 5-(carboxymethoxy)uridine biosynthesis: 2, 2
- stellatic acid biosynthesis: 2, 1
- allantoin degradation IV (anaerobic): 2, 3
- L-tryptophan degradation II (via pyruvate): 2, 3
- L-ascorbate biosynthesis VI (engineered pathway): 2, 3
- proline to cytochrome bo oxidase electron transfer: 2, 5
- glycine betaine degradation I: 2, 3
- chitobiose degradation: 2, 7
- ethylene glycol degradation: 2, 2
- glycerol degradation II: 2, 4
- glycerol degradation V: 2, 6
- curcumin degradation: 2, 1
- L-Ndelta-acetylornithine biosynthesis: 2, 2
- L-ornithine biosynthesis II: 2, 2
- nitrate reduction V (assimilatory): 2, 6
- nitrate reduction VI (assimilatory): 2, 6
- glutathione biosynthesis: 2, 2
- glutathione-peroxide redox reactions: 2, 2
- 4-aminobutanoate degradation V: 2, 2
- N-acetylglucosamine degradation I: 2, 2
- L-idonate degradation: 2, 3
- pseudouridine degradation: 2, 3
- trehalose degradation II (cytosolic): 2, 7
- trehalose degradation I (low osmolarity): 2, 7
- trehalose degradation V: 2, 7
- GDP-glucose biosynthesis: 2, 7
- oleate beta-oxidation (thioesterase-dependent, yeast): 2, 2
- UDP-alpha-D-glucose biosynthesis I: 2, 4
- glycogen biosynthesis I (from ADP-D-Glucose): 2, 6
- superpathway of glycolysis and the Entner-Doudoroff pathway: 2, 3
- NAD/NADP-NADH/NADPH cytosolic interconversion (yeast): 2, 2
- poly(3-O-beta-D-glucopyranosyl-N-acetylgalactosamine 1-phosphate) wall teichoic acid biosynthesis: 2, 2
- poly(ribitol phosphate) wall teichoic acid biosynthesis II (S. aureus): 2, 2
- poly(glycerol phosphate) wall teichoic acid biosynthesis: 2, 2
- ribose phosphorylation: 2, 3
- gentisate degradation I: 2, 2
- tetrahydrofolate salvage from 5,10-methenyltetrahydrofolate: 2, 2
- CO2 fixation into oxaloacetate (anaplerotic): 2, 3
- aminopropylcadaverine biosynthesis: 2, 3
- D-galactose detoxification: 2, 2
- 4-aminobutanoate degradation II: 2, 3
- GABA shunt: 2, 3
- 4-aminobutanoate degradation I: 2, 3
- L-cysteine biosynthesis III (from L-homocysteine): 2, 3
- D-sorbitol degradation I: 2, 7
- 5,6-dimethylbenzimidazole biosynthesis I (aerobic): 2, 2
- bacterial bioluminescence: 2, 2
- methylglyoxal degradation III: 2, 7
- flavin biosynthesis IV (mammalian): 2, 1
- pyrimidine ribonucleosides salvage III: 2, 4
- coumarins biosynthesis (engineered): 2, 1
- pyruvate fermentation to butanol I: 2, 3
- unsaturated, even numbered fatty acid beta-oxidation: 2, 2
- methyl ketone biosynthesis (engineered): 2, 2
- two-component alkanesulfonate monooxygenase: 2, 2
- dTDP-D-ravidosamine and dTDP-4-acetyl-D-ravidosamine biosynthesis: 2, 4
- dTDP-beta-L-digitoxose biosynthesis: 2, 4
- dTDP-D-forosamine biosynthesis: 2, 4
- dTDP-L-olivose biosynthesis: 2, 4
- dTDP-L-megosamine biosynthesis: 2, 4
- dTDP-beta-L-4-epi-vancosamine biosynthesis: 2, 4
- dTDP-D-desosamine biosynthesis: 2, 4
- dTDP-6-deoxy-alpha-D-allose biosynthesis: 2, 4
- dTDP-alpha-D-mycaminose biosynthesis: 2, 4
- dTDP-3-acetamido-3,6-dideoxy-alpha-D-glucose biosynthesis: 2, 4
- dTDP-N-acetylviosamine biosynthesis: 2, 4
- dTDP-3-acetamido-alpha-D-fucose biosynthesis: 2, 4
- syringate degradation: 2, 3
- gallate degradation I: 2, 3
- phosphatidate metabolism, as a signaling molecule: 2, 2
- quinate degradation II: 2, 2
- shikimate degradation I: 2, 3
- guanosine deoxyribonucleotides de novo biosynthesis I: 2, 3
- biotin biosynthesis from 8-amino-7-oxononanoate II: 2, 3
- glucose degradation (oxidative): 2, 2
- L-glucose degradation: 2, 3
- D-arabinose degradation II: 2, 2
- 3-dehydroquinate biosynthesis I: 2, 4
- adenosine deoxyribonucleotides de novo biosynthesis: 2, 2
- xylitol degradation: 2, 5
- N6-L-threonylcarbamoyladenosine37-modified tRNA biosynthesis: 2, 4
- ribitol degradation: 2, 3
- 2-chloroacrylate degradation I: 2, 3
- pyrimidine ribonucleosides degradation: 2, 4
- pyrimidine ribonucleosides salvage II: 2, 3
- bisphenol A degradation: 2, 2
- L-cysteine degradation III: 2, 2
- adenosylcobinamideGDP salvage from cobinamide II: 2, 2
- adenosylcobinamide-GDP salvage from cobinamide I: 2, 1
- adenosylcobalamin biosynthesis from adenosylcobinamide-GDP II: 2, 2
- polybrominated dihydroxylated diphenyl ethers biosynthesis: 2, 2
- spongiadioxin C biosynthesis: 2, 2
- L-phenylalanine biosynthesis II: 2, 3
- choline degradation I: 2, 2
- glycine betaine biosynthesis I (Gram-negative bacteria): 2, 2
- L-citrulline degradation: 2, 3
- guadinomine B biosynthesis: 2, 3
- CMP phosphorylation: 2, 3
- superoxide radicals degradation: 2, 7
- tunicamycin biosynthesis: 2, 2
- L-valine degradation I: 2, 4
- L-valine degradation II: 2, 2
- L-leucine biosynthesis: 2, 3
- L-leucine degradation III: 2, 3
- L-isoleucine degradation I: 2, 4
- L-isoleucine degradation II: 2, 2
- ethylene glycol biosynthesis (engineered): 2, 2
- benzoate degradation I (aerobic): 2, 2
- grixazone biosynthesis: 2, 6
- spermidine biosynthesis II: 2, 6
- L-glutamate degradation II: 2, 3
- nitric oxide biosynthesis II (mammals): 2, 2
- putrescine biosynthesis I: 2, 2
- L-arginine degradation III (arginine decarboxylase/agmatinase pathway): 2, 2
- aminopropanol phosphate biosynthesis II: 2, 3
- putrescine degradation I: 2, 3
- phenylethanol biosynthesis: 2, 2
- phenylethylamine degradation I: 2, 2
- L-threonine degradation III (to methylglyoxal): 2, 2
- urea degradation I: 2, 2